One subsystem of Latilactobacillus_curvatus_ELA204023__testmultiplegenomes.RAST.fbamodel (TheMEMOLab/SalmonMicrobialGenomeAtlas_SMGA), a genome-scale metabolic model of Latilactobacillus curvatus: 6 reactions and 2 genes.
The model file names no subsystems; reactions are grouped by the subsystem or pathway that their identifiers have in BiGG, VMH, KEGG or MetaCyc, so a group may be only a fragment of its pathway.

- H2O + Dodecanoyl-ACP -> H+ + ddca + ACP in the cytosol_0. Dodecanoyl-[acyl-carrier-protein] hydrolase (EC 3.1.2.14, 3.1.2.21), encoded by Latilactobacillus_curvatus_ELA204023__testmultiplegenomes.RAST.CDS.617.
- H+ + Malonyl-CoA + ACP <-> CoA + Malonyl-acyl-carrierprotein- in the cytosol_0. Malonyl CoA acyl carrier protein S malonyltransferase (EC 2.3.1.39, 2.3.1.85, 2.3.1.86), encoded by Latilactobacillus_curvatus_ELA204023__testmultiplegenomes.RAST.CDS.1508.
- Acetyl-CoA + ACP <-> CoA + Acetyl-ACP in the cytosol_0. acetyl-CoA:[acyl-carrier-protein] S-acetyltransferase (EC 2.3.1.179, 2.3.1.180, 2.3.1.38), encoded by Latilactobacillus_curvatus_ELA204023__testmultiplegenomes.RAST.CDS.1508.
- H2O + hexadecanoyl-acp -> Palmitate + ACP in the cytosol_0. Oleoyl-[acyl-carrier-protein] hydrolase (EC 2.3.1.85, 3.1.2.14), encoded by Latilactobacillus_curvatus_ELA204023__testmultiplegenomes.RAST.CDS.617.
- H2O + Octanoyl-ACP -> H+ + octanoate + ACP in the cytosol_0. fatty-acyl-ACP hydrolase (EC 3.1.2.-, 3.1.2.14), encoded by Latilactobacillus_curvatus_ELA204023__testmultiplegenomes.RAST.CDS.617.
- H2O + Decanoyl-ACP -> H+ + Decanoate + ACP in the cytosol_0. fatty-acyl-ACP hydrolase (EC 3.1.2.-, 3.1.2.14), encoded by Latilactobacillus_curvatus_ELA204023__testmultiplegenomes.RAST.CDS.617.

Subsystem: Fatty acid biosynthesis